A KEGG organism pathway
Organism: Streptococcus agalactiae SA20 (Prokaryotes > Bacteria > Bacilli > Streptococcus)
Genes are placed on KEGG's reference pathway by orthology. The organism may not use every step.

[Reaction sequence 1]
Step 1: UDP => dUDP. dUDP + Thioredoxin disulfide + H2O <=> Thioredoxin + UDP (R02018, EC 1.17.4.1). Catalysed by ribonucleoside-diphosphate reductase alpha chain: SaSA20_0693, SaSA20_0386; ribonucleoside-diphosphate reductase beta chain: SaSA20_0692, SaSA20_0384.
Step 2: dUDP <=> dUTP. ATP + dUDP <=> ADP + dUTP (R02331, EC 2.7.4.6). Catalysed by nucleoside-diphosphate kinase: ndk (SaSA20_0774).
Step 3: dUTP => dUMP. dUTP + H2O <=> dUMP + Diphosphate (R02100, EC 3.6.1.23). Catalysed by dUTP diphosphatase: SaSA20_0107.
Step 4: dUMP => dTMP. dUMP + 5,10-Methylenetetrahydrofolate <=> Dihydrofolate + dTMP (R02101, EC 2.1.1.45). Catalysed by thymidylate synthase: thyA (SaSA20_1060).
Step 5: dTMP => dTDP. ATP + dTMP <=> ADP + dTDP (R02094, EC 2.7.4.9). Catalysed by dTMP kinase: tmk (SaSA20_1295).
Step 6: dTDP <=> dTTP. ATP + dTDP <=> ADP + dTTP (R02093, EC 2.7.4.6). Catalysed by nucleoside-diphosphate kinase: ndk.

[Reaction sequence 2]
Step 1: UMP <=> UDP. ATP + UMP <=> ADP + UDP (R00158, EC 2.7.4.22). Catalysed by uridylate kinase: pyrH (SaSA20_1242).
Step 2: UDP <=> UTP. ATP + UDP <=> ADP + UTP (R00156, EC 2.7.4.6). Catalysed by nucleoside-diphosphate kinase: ndk.
Step 3: UTP => CTP. ATP + UTP + Ammonia <=> ADP + Orthophosphate + CTP (R00571, EC 6.3.4.2). Catalysed by CTP synthase: pyrG (SaSA20_0105). Alternatively: ATP + UTP + L-Glutamine + H2O <=> ADP + Orthophosphate + CTP + L-Glutamate (R00573, EC 6.3.4.2). Catalysed by CTP synthase: pyrG.
Step 4: CTP <=> CDP. ATP + CDP <=> ADP + CTP (R00570, EC 2.7.4.6). Catalysed by nucleoside-diphosphate kinase: ndk.

[Reaction sequence 3]
Step 1: ADP => dADP. dADP + Thioredoxin disulfide + H2O <=> Thioredoxin + ADP (R02017, EC 1.17.4.1). Catalysed by ribonucleoside-diphosphate reductase alpha chain: SaSA20_0693, SaSA20_0386; ribonucleoside-diphosphate reductase beta chain: SaSA20_0692, SaSA20_0384.
Step 2: dADP => dATP. ATP + dADP <=> ADP + dATP (R01137, EC 2.7.4.6). Catalysed by nucleoside-diphosphate kinase: ndk.
Step 3: New starting compound: GDP => dGDP. dGDP + Thioredoxin disulfide + H2O <=> GDP + Thioredoxin (R02019, EC 1.17.4.1). Catalysed by ribonucleoside-diphosphate reductase alpha chain: SaSA20_0693, SaSA20_0386; ribonucleoside-diphosphate reductase beta chain: SaSA20_0692, SaSA20_0384.
Step 4: dGDP => dGTP. ATP + dGDP <=> ADP + dGTP (R01857, EC 2.7.4.6). Catalysed by nucleoside-diphosphate kinase: ndk.
Step 5: New starting compound: CDP => dCDP. dCDP + Thioredoxin disulfide + H2O <=> Thioredoxin + CDP (R02024, EC 1.17.4.1). Catalysed by ribonucleoside-diphosphate reductase alpha chain: SaSA20_0693, SaSA20_0386; ribonucleoside-diphosphate reductase beta chain: SaSA20_0692, SaSA20_0384.
Step 6: dCDP <=> dCTP. ATP + dCDP <=> ADP + dCTP (R02326, EC 2.7.4.6). Catalysed by nucleoside-diphosphate kinase: ndk.
Step 7: New starting compound: UDP => dUDP. Reaction R02018 (SaSA20_0693, SaSA20_0386, SaSA20_0692, SaSA20_0384), as in step 1 of reaction sequence 1.
Step 8: dUDP <=> dUTP. Reaction R02331 (ndk), as in step 2 of reaction sequence 1.

[Reaction sequence 4]
Step 1: L-Glutamine => Carbamoyl phosphate. 2 ATP + L-Glutamine + HCO3- + H2O <=> 2 ADP + Orthophosphate + L-Glutamate + Carbamoyl phosphate (R00575, EC 6.3.5.5). Catalysed by carbamoyl-phosphate synthase large subunit: carB_1 (SaSA20_0867), carB_2 (SaSA20_1102); carbamoyl-phosphate synthase small subunit: carA_1 (SaSA20_0868), carA_2 (SaSA20_1103).
Step 2: Carbamoyl phosphate => N-Carbamoyl-L-aspartate. Carbamoyl phosphate + L-Aspartate <=> Orthophosphate + N-Carbamoyl-L-aspartate (R01397, EC 2.1.3.2). Catalysed by aspartate carbamoyltransferase catalytic subunit: pyrB (SaSA20_0869).
Step 3: N-Carbamoyl-L-aspartate <=> (S)-Dihydroorotate. (S)-Dihydroorotate + H2O <=> N-Carbamoyl-L-aspartate (R01993, EC 3.5.2.3). Catalysed by dihydroorotase: pyrC (SaSA20_0870).
Step 4: (S)-Dihydroorotate <=> Orotate. (S)-Dihydroorotate + Fumarate <=> Orotate + Succinate (R01867, EC 1.3.98.1). Catalysed by dihydroorotate dehydrogenase (fumarate): pyrD (SaSA20_0492).
Step 5: Orotate + 5-Phospho-alpha-D-ribose 1-diphosphate <=> Orotidine 5'-phosphate. Orotidine 5'-phosphate + Diphosphate <=> Orotate + 5-Phospho-alpha-D-ribose 1-diphosphate (R01870, EC 2.4.2.10). Catalysed by orotate phosphoribosyltransferase: pyrE (SaSA20_0871).
Step 6: Orotidine 5'-phosphate => UMP. Orotidine 5'-phosphate <=> UMP + CO2 (R00965, EC 4.1.1.23). Catalysed by orotidine-5'-phosphate decarboxylase: pyrF (SaSA20_0872).

[Further reactions]
- 3-Oxopropanoate => 3-Hydroxypropanoate. 3-Hydroxypropanoate + NADP+ <=> 3-Oxopropanoate + NADPH + H+ (R09289, EC 1.1.1.-). Catalysed by 3-hydroxy acid dehydrogenase / malonic semialdehyde reductase: SaSA20_0911.
- Uracil => UMP. UMP + Diphosphate <=> Uracil + 5-Phospho-alpha-D-ribose 1-diphosphate (R00966, EC 2.4.2.9). Catalysed by uracil phosphoribosyltransferase: upp (SaSA20_1304); pyrimidine operon attenuation protein / uracil phosphoribosyltransferase: pyrR (SaSA20_1104).
- Uridine => UMP. ATP + Uridine <=> ADP + UMP (R00964, EC 2.7.1.48). Catalysed by uridine kinase: udk (SaSA20_0700).
- Uridine => UMP. UTP + Uridine <=> UDP + UMP (R00967). Catalysed by uridine kinase: udk.
- Uridine => UMP. GTP + Uridine <=> GDP + UMP (R00968, EC 2.7.1.48). Catalysed by uridine kinase: udk.
- Uridine => UMP. ITP + Uridine <=> IDP + UMP (R00970). Catalysed by uridine kinase: udk.
- Uridine <=> Uracil. Uridine + Orthophosphate <=> Uracil + alpha-D-Ribose 1-phosphate (R01876, EC 2.4.2.3). Catalysed by uridine phosphorylase: udp (SaSA20_1683).
- Uridine => UMP. dGTP + Uridine <=> dGDP + UMP (R01880). Catalysed by uridine kinase: udk.
- Uridine => UMP. dTTP + Uridine <=> dTDP + UMP (R02097). Catalysed by uridine kinase: udk.
- Uridine => UMP. dCTP + Uridine <=> dCDP + UMP (R02327). Catalysed by uridine kinase: udk.
- Uridine => UMP. dUTP + Uridine <=> dUDP + UMP (R02332). Catalysed by uridine kinase: udk.
- dUMP => dUDP. ATP + dUMP <=> ADP + dUDP (R02098, EC 2.7.4.9). Catalysed by dTMP kinase: tmk.
- Deoxyuridine => dUMP. ATP + Deoxyuridine <=> ADP + dUMP (R02099, EC 2.7.1.21). Catalysed by thymidine kinase: tdk (SaSA20_0899).
- Deoxyuridine <=> Uracil. Deoxyuridine + Orthophosphate <=> Uracil + 2-Deoxy-D-ribose 1-phosphate (R02484, EC 2.4.2.3). Catalysed by uridine phosphorylase: udp.
- Thymidine => dTMP. ATP + Thymidine <=> ADP + dTMP (R01567, EC 2.7.1.21). Catalysed by thymidine kinase: tdk.
- UTP => dUTP. UTP + Formate <=> dUTP + CO2 + H2O (R11635, EC 1.1.98.6). Catalysed by ribonucleoside-triphosphate reductase (formate): nrdD (SaSA20_1697).
- Cytidine => CMP. ATP + Cytidine <=> ADP + CMP (R00513, EC 2.7.1.48). Catalysed by uridine kinase: udk.
- Cytidine => CMP. UTP + Cytidine <=> UDP + CMP (R00516). Catalysed by uridine kinase: udk.
- CMP <=> CDP. ATP + CMP <=> ADP + CDP (R00512, EC 2.7.4.25). Catalysed by CMP/dCMP kinase: cmk (SaSA20_1125).
- dCMP => dUMP. dCMP + H2O <=> dUMP + Ammonia (R01663, EC 3.5.4.12). Catalysed by dCMP deaminase: SaSA20_1413.
- dCMP <=> dCDP. ATP + dCMP <=> ADP + dCDP (R01665, EC 2.7.4.25). Catalysed by CMP/dCMP kinase: cmk.
- 2'-Deoxy-5-hydroxymethylcytidine-5'-diphosphate => 2'-Deoxy-5-hydroxymethylcytidine-5'-triphosphate. 2'-Deoxy-5-hydroxymethylcytidine-5'-diphosphate + ATP <=> 2'-Deoxy-5-hydroxymethylcytidine-5'-triphosphate + ADP (R00139, EC 2.7.4.6). Catalysed by nucleoside-diphosphate kinase: ndk.
- Cytidine => CMP. GTP + Cytidine <=> GDP + CMP (R00517, EC 2.7.1.48). Catalysed by uridine kinase: udk.
- Cytidine => CMP. dATP + Cytidine <=> dADP + CMP (R01548). Catalysed by uridine kinase: udk.
- Cytidine => CMP. dGTP + Cytidine <=> dGDP + CMP (R02091). Catalysed by uridine kinase: udk.
- Cytidine => CMP. dCTP + Cytidine <=> dCDP + CMP (R02371). Catalysed by uridine kinase: udk.
- Cytidine => CMP. dUTP + Cytidine <=> dUDP + CMP (R02372). Catalysed by uridine kinase: udk.
- CTP => dCTP. CTP + Formate <=> dCTP + CO2 + H2O (R11636, EC 1.1.98.6). Catalysed by ribonucleoside-triphosphate reductase (formate): nrdD.

Name of this pathway: Pyrimidine metabolism - Streptococcus agalactiae SA20
KEGG pathway sags00240
Class: Metabolism > Nucleotide metabolism

[Modules complete in this genome]
- Pyrimidine ribonucleotide biosynthesis, UMP => UDP/UTP,CDP/CTP (M00052)
- Deoxyribonucleotide biosynthesis, ADP/GDP/CDP/UDP => dATP/dGTP/dCTP/dUTP (M00053)
- Pyrimidine deoxyribonucleotide biosynthesis, UDP => dTTP (M00938)
